One subsystem of lane121s003984_bin.1.p (franciscozorrilla/soil_auxo), a genome-scale metabolic model of an organism or community that the file does not name: 22 reactions and 18 genes.
The model file names no subsystems; reactions are grouped by the subsystem or pathway that their identifiers have in BiGG, VMH, KEGG or MetaCyc, so a group may be only a fragment of its pathway.

1. Adenylosuccinate synthase, EC 6.3.4.4
   L-Aspartate + GTP + IMP -> N6-(1,2-Dicarboxyethyl)-AMP + GDP + 2 H+ + Phosphate  (cytosol)
   Genes: NODE_7_length_375619_cov_125_741824_105

2. Adenylsuccinate lyase, EC 4.3.2.2
   N6-(1,2-Dicarboxyethyl)-AMP <-> AMP + Fumarate  (cytosol)
   Genes: NODE_1_length_1100848_cov_125_482903_602

3. Adenylosuccinate lyase, EC 4.3.2.2
   (S)-2-[5-Amino-1-(5-phospho-D-ribosyl)imidazole-4-carboxamido]succinate <-> 5-Amino-1-(5-Phospho-D-ribosyl)imidazole-4-carboxamide + Fumarate  (cytosol)
   Genes: NODE_1_length_1100848_cov_125_482903_602

4. Phosphoribosylaminoimidazolecarboxamide formyltransferase, EC 2.1.2.3
   10-Formyltetrahydrofolate + 5-Amino-1-(5-Phospho-D-ribosyl)imidazole-4-carboxamide <-> 5-Formamido-1-(5-phospho-D-ribosyl)imidazole-4-carboxamide + 5,6,7,8-Tetrahydrofolate  (cytosol)
   Genes: NODE_1_length_1100848_cov_125_482903_25

5. IMP cyclohydrolase, EC 2.1.2.3, 3.5.4.10
   H2O + IMP <-> 5-Formamido-1-(5-phospho-D-ribosyl)imidazole-4-carboxamide  (cytosol)
   Genes: NODE_1_length_1100848_cov_125_482903_25

6. CTP synthase (glutamine), EC 6.3.4.2
   ATP + L-Glutamine + H2O + UTP -> ADP + CTP + L-Glutamate + 2 H+ + Phosphate  (cytosol)
   Genes: NODE_9_length_150598_cov_126_929179_141

7. Dihydoorotic acid dehydrogenase (quinone8)
   (S)-Dihydroorotate + Ubiquinone-8 -> Orotate + Ubiquinol-8  (cytosol)
   Genes: NODE_3_length_615746_cov_127_776232_77

8. Orotate phosphoribosyltransferase, EC 2.4.2.10
   Orotidine 5'-phosphate + Diphosphate <-> Orotate + 5-Phospho-alpha-D-ribose 1-diphosphate  (cytosol)
   Genes: NODE_8_length_163312_cov_128_745680_9

9. Glutamine phosphoribosyldiphosphate amidotransferase, EC 2.4.2.14
   L-Glutamine + H2O + 5-Phospho-alpha-D-ribose 1-diphosphate -> L-Glutamate + Diphosphate + 5-Phospho-beta-D-ribosylamine  (cytosol)

10. Phosphoribosylglycinamide synthase, EC 6.3.4.13
   ATP + Glycine + 5-Phospho-beta-D-ribosylamine <-> ADP + N1-(5-Phospho-D-ribosyl)glycinamide + H+ + Phosphate  (cytosol)
   Genes: NODE_5_length_455324_cov_128_753494_376

11. GAR transformylase-T, EC 2.1.2.-
   ATP + Formate + N1-(5-Phospho-D-ribosyl)glycinamide -> ADP + N2-Formyl-N1-(5-phospho-D-ribosyl)glycinamide + H+ + Phosphate  (cytosol)
   Genes: NODE_2_length_907216_cov_128_925318_173

12. Phosphoribosylformylglycinamidine synthase, EC 6.3.5.3
   ATP + N2-Formyl-N1-(5-phospho-D-ribosyl)glycinamide + L-Glutamine + H2O -> ADP + 2-(Formamido)-N1-(5-phospho-D-ribosyl)acetamidine + L-Glutamate + 2 H+ + Phosphate  (cytosol)
   Genes: NODE_1_length_1100848_cov_125_482903_896

13. Phosphoribosylaminoimidazole synthase, EC 6.3.3.1
   ATP + 2-(Formamido)-N1-(5-phospho-D-ribosyl)acetamidine -> ADP + 5-amino-1-(5-phospho-D-ribosyl)imidazole + H+ + Phosphate  (cytosol)
   Genes: NODE_6_length_392384_cov_126_865213_317

14. Dihydroorotic acid (menaquinone-8)
   (S)-Dihydroorotate + Menaquinone 8 -> Menaquinol 8 + Orotate  (cytosol)
   Genes: NODE_3_length_615746_cov_127_776232_77

15. Dihydoorotic acid dehydrogenase  irreversible, EC 1.3.99.11
   (S)-Dihydroorotate + O2 -> Hydrogen peroxide + Orotate  (cytosol)
   Genes: NODE_6_length_392384_cov_126_865213_194

16. Dihydroorotase, EC 3.5.2.3
   (S)-Dihydroorotate + H2O <-> N-Carbamoyl-L-aspartate + H+  (cytosol)
   Genes: NODE_7_length_375619_cov_125_741824_42

17. IMP dehydrogenase, EC 1.1.1.205
   H2O + IMP + NAD+ -> H+ + NADH + Xanthosine 5'-phosphate  (cytosol)
   Genes: NODE_1_length_1100848_cov_125_482903_113 or NODE_6_length_392384_cov_126_865213_285

18. GMP synthase, EC 6.3.5.2
   ATP + Ammonium + Xanthosine 5'-phosphate -> AMP + GMP + 2 H+ + Diphosphate  (cytosol)
   Genes: NODE_2_length_907216_cov_128_925318_807

19. GMP synthase, EC 6.3.5.2
   ATP + L-Glutamine + H2O + Xanthosine 5'-phosphate -> AMP + L-Glutamate + GMP + 2 H+ + Diphosphate  (cytosol)
   Genes: NODE_1_length_1100848_cov_125_482903_112 or NODE_2_length_907216_cov_128_925318_807

20. Orotidine-5'-phosphate decarboxylase, EC 4.1.1.23
   H+ + Orotidine 5'-phosphate -> CO2 + UMP  (cytosol)
   Genes: NODE_1_length_1100848_cov_125_482903_905

21. Phosphoribosylaminoimidazolesuccinocarboxamide synthase, EC 6.3.2.6
   5-amino-1-(5-phospho-D-ribosyl)imidazole-4-carboxylate + L-Aspartate + ATP -> (S)-2-[5-Amino-1-(5-phospho-D-ribosyl)imidazole-4-carboxamido]succinate + ADP + H+ + Phosphate  (cytosol)
   Genes: NODE_6_length_392384_cov_126_865213_28

22. YUMP synthetase
   Alpha-D-Ribose 5-phosphate + Uracil <-> H2O + Pseudouridine 5 phosphate  (cytosol)

Genes: NODE_1_length_1100848_cov_125_482903_602, NODE_7_length_375619_cov_125_741824_105, NODE_1_length_1100848_cov_125_482903_25, NODE_9_length_150598_cov_126_929179_141, NODE_3_length_615746_cov_127_776232_77, NODE_6_length_392384_cov_126_865213_194, NODE_7_length_375619_cov_125_741824_42, NODE_2_length_907216_cov_128_925318_173, NODE_2_length_907216_cov_128_925318_807, NODE_1_length_1100848_cov_125_482903_112, NODE_1_length_1100848_cov_125_482903_113, NODE_6_length_392384_cov_126_865213_285, NODE_1_length_1100848_cov_125_482903_905, NODE_8_length_163312_cov_128_745680_9, NODE_5_length_455324_cov_128_753494_376, NODE_6_length_392384_cov_126_865213_317, NODE_6_length_392384_cov_126_865213_28, NODE_1_length_1100848_cov_125_482903_896

Subsystem: Purine and Pyrimidine Biosynthesis